Ec_iAF1260 (sousamd/optimModels): GlycolysisGluconeogenesis
Organism: Escherichia coli str. K-12 substr. MG1655
22 reactions and 32 genes.

1. enolase (ENO), EC 4.2.1.11
   D Glycerate 2 phosphate <=> H2O + Phosphoenolpyruvate  (cytosol)
   Genes: eno

2. pyruvate kinase (PYK), EC 2.7.1.40
   ADP + H + Phosphoenolpyruvate => ATP + Pyruvate  (cytosol)
   Genes: pykA or pykF

3. pyruvate dehydrogenase (PDH), EC 1.2.1, 1.2.1.51, 1.2.4.1
   CoA + NAD+ + Pyruvate => Acetyl CoA + CO2 + Nicotinamide adenine dinucleotide reduced  (cytosol)
   Genes: aceE and aceF and lpd

4. phosphoenolpyruvate synthase (PPS), EC 2.7.9.2
   ATP + H2O + Pyruvate => AMP + 2 H + Phosphoenolpyruvate + Phosphate  (cytosol)
   Genes: ppsA

5. Glucose 1 phosphatase (G1PPpp), EC 3.1.3.10
   D Glucose 1 phosphate + H2O => D Glucose + Phosphate  (periplasm)
   Genes: agp

6. phosphoglycerate mutase (PGM), EC 5.4.2.1
   D Glycerate 2 phosphate <=> 3 Phospho D glycerate  (cytosol)
   Genes: gpmM or ytjC or gpmA

7. phosphoglycerate kinase (PGK), EC 2.7.2.3
   3 Phospho D glycerate + ATP <=> 3 Phospho D glyceroyl phosphate + ADP  (cytosol)
   Genes: pgk

8. glyceraldehyde 3 phosphate dehydrogenase (GAPD), EC 1.2.1.12
   Glyceraldehyde 3 phosphate + NAD+ + Phosphate <=> 3 Phospho D glyceroyl phosphate + H + Nicotinamide adenine dinucleotide reduced  (cytosol)
   Genes: gapA

9. fructose 6 phosphate aldolase (F6PA), EC 4.1.2
   D Fructose 6 phosphate <=> Dihydroxyacetone + Glyceraldehyde 3 phosphate  (cytosol)
   Genes: fsaA or fsaB

10. fructose bisphosphate aldolase (FBA), EC 4.1.2.13
   D Fructose 1 6 bisphosphate <=> Dihydroxyacetone phosphate + Glyceraldehyde 3 phosphate  (cytosol)
   Genes: fbaB or ydjI or fbaA

11. triose phosphate isomerase (TPI), EC 5.3.1.1
   Dihydroxyacetone phosphate <=> Glyceraldehyde 3 phosphate  (cytosol)
   Genes: tpiA

12. fructose bisphosphatase (FBP), EC 3.1.3.11
   D Fructose 1 6 bisphosphate + H2O => D Fructose 6 phosphate + Phosphate  (cytosol)
   Genes: glpX or fbp

13. phosphofructokinase (PFK), EC 2.7.1.11
   ATP + D Fructose 6 phosphate => ADP + D Fructose 1 6 bisphosphate + H  (cytosol)
   Genes: pfkA or pfkB

14. glucose 6 phosphate isomerase (PGI), EC 5.3.1.9
   D Glucose 6 phosphate <=> D Fructose 6 phosphate  (cytosol)
   Genes: pgi

15. glucose 6 phosphate phosphatase (G6PP), EC 3.1.3.9
   D Glucose 6 phosphate + H2O => D Glucose + Phosphate  (cytosol)
   Genes: ybiV

16. hexokinase D glucoseATP (HEX1), EC 2.7.1.1
   ATP + D Glucose => ADP + D Glucose 6 phosphate + H  (cytosol)
   Genes: glk

17. 1 4 alpha glucan branching enzyme glycogen bglycogen (GLBRAN2), EC 2.4.1.18
   glycogen => branching glycogen  (cytosol)
   Genes: glgB

18. glycogen phosphorylase (GLCP2), EC 2.4.1.1
   branching glycogen + Phosphate => D Glucose 1 phosphate  (cytosol)
   Genes: malP or glgP

19. glucose 1 phosphate adenylyltransferase (GLGC), EC 2.7.7.27
   ATP + D Glucose 1 phosphate + H => ADPglucose + Diphosphate  (cytosol)
   Genes: glgC

20. glycogen synthase ADPGlc (GLCS1), EC 2.4.1.21
   ADPglucose => ADP + glycogen + H  (cytosol)
   Genes: glgA

21. glycogen phosphorylase (GLCP), EC 2.4.1.1
   glycogen + Phosphate => D Glucose 1 phosphate  (cytosol)
   Genes: glgP or malP

22. glycogen debranching enzyme bglycogen glycogen (GLDBRAN2), EC 2.4.1.18
   branching glycogen => glycogen  (cytosol)
   Genes: glgX